One subsystem of Path2Models BMID000000141056, a genome-scale metabolic model of Xylella fastidiosa (strain Temecula1 / ATCC 700964): 4 reactions and 10 genes.
The model assigns no subsystems; reactions are grouped by the KEGG pathway of their KEGG reaction, so a group may be only a fragment of its pathway. Arrows are two-way because the pipeline did not curate directions.

- H(+) + dTDP-4-dehydro-6-deoxy-L-mannose(2-) + NADPH ⇌ NADP(+) + dTDP-6-deoxy-beta-L-mannose in the intracellular. dTDP-6-deoxy-L-talose:NADP+ 4-oxidoreductase (EC 1.1.1.133, 1.1.1.134), encoded by PD0211 or MetaCyc_GIX4_211_MONOMER.
- dTDP-4-dehydro-6-deoxy-L-mannose(2-) ⇌ dTDP-4-dehydro-6-deoxy-alpha-D-glucose in the intracellular. dTDP-4-dehydro-6-deoxy-D-glucose 3,5-epimerase (EC 5.1.3.13), encoded by PD0210 or MetaCyc_GIX4_210_MONOMER.
- H2O + dTDP-4-dehydro-6-deoxy-alpha-D-glucose ⇌ dTDP-alpha-D-glucose in the intracellular. dTDPglucose 4,6-hydro-lyase (EC 4.2.1.46), encoded by PD0208 or PD1543 or MetaCyc_GIX4_208_MONOMER or MetaCyc_GIX4_1543_MONOMER.
- H(+) + diphosphate(3-) + dTDP-alpha-D-glucose ⇌ H(+) + dTTP(3-) + alpha-D-glucose 1-phosphate(2-) in the intracellular. dTTP:alpha-D-glucose-1-phosphate thymidylyltransferase (EC 2.7.7.24, 2.7.7.33), encoded by PD0209 or MetaCyc_GIX4_209_MONOMER.

Subsystem: Polyketide sugar unit biosynthesis